One subsystem of 38323.36 (emmamglass/Bacterial_Pathogens_GENRE_Database), a genome-scale metabolic model of Bartonella henselae: 4 reactions and 4 genes.
The model file names no subsystems; reactions are grouped by the subsystem or pathway that their identifiers have in BiGG, VMH, KEGG or MetaCyc, so a group may be only a fragment of its pathway.
Gene identifiers with a prefix, such as bals:HWV54_00545, appear to be sequence matches in KEGG and can belong to other species.

1. cis-2-Methyl-5-isopropylhexa-2,5-dienoyl-CoA hydro-lyase, EC 4.2.1.17
   cis-2-Methyl-5-isopropylhexa-2,5-dienoyl-CoA + H2O <=> 3-Hydroxy-2,6-dimethyl-5-methylene-heptanoyl-CoA  (cytosol)
   Genes: bals:HWV54_00545 or bhn:PRJBM_00838

2. trans-2-Methyl-5-isopropylhexa-2,5-dienoyl-CoA hydro-lyase, EC 4.2.1.17
   trans-2-Methyl-5-isopropylhexa-2,5-dienoyl-CoA + H2O <=> 3-Hydroxy-2,6-dimethyl-5-methylene-heptanoyl-CoA  (cytosol)
   Genes: bals:HWV54_00545 or bhn:PRJBM_00838

3. Perillyl-alcohol:NAD+ oxidoreductase, EC 1.1.1.144
   Perillyl alcohol + NAD <=> Perillaldehyde + NADH + H+  (cytosol)
   Genes: ag:AAC25032

4. Aldehyde:NAD+ oxidoreductase, EC 1.2.1.3
   Perillaldehyde + H2O + NAD <=> Perillic acid + NADH + 2 H+  (cytosol)
   Genes: bhn:PRJBM_00388

Genes: bals:HWV54_00545, bhn:PRJBM_00838, bhn:PRJBM_00388, ag:AAC25032

Subsystem: Limonene and pinene degradation